One subsystem of MAG9 (Sahak212/metabolic_models), a genome-scale metabolic model of an organism or community that the file does not name: 6 reactions and 4 genes.

1. GTP 7,8-8,9-dihydrolase (diphosphate-forming), EC 3.5.4.25
   3 H2O + GTP -> PPi + 3 H+ + Formate + 2,5-Diamino-6-(5'-phosphoribosylamino)-4-pyrimidineone  (cytosol)
   Genes: contig_201_pilon_pilon_558673_559860

2. 2,5-Diamino-6-hydroxy-4-(5-phosphoribosylamino)-pyrimidine 2-aminohydrolase, EC 3.5.4.26
   H2O + H+ + 2,5-Diamino-6-(5'-phosphoribosylamino)-4-pyrimidineone -> NH3 + 5-Amino-6--5-phosphoribosylaminouracil  (cytosol)
   Genes: contig_201_pilon_pilon_556327_557397

3. 5-amino-6-(5-phosphoribitylamino)uracil:NADP+ 1'-oxidoreductase, EC 1.1.1.193
   NADP + 5-Amino-6--5-phosphoribitylaminouracil <-> H+ + NADPH + 5-Amino-6--5-phosphoribosylaminouracil  (cytosol)
   Genes: contig_201_pilon_pilon_556327_557397

4. D-ribulose 5-phosphate formate-lyase (L-3,4-dihydroxybutan-2-one 4-phosphate-forming), EC 4.1.99.12
   D-Ribulose5-phosphate -> H+ + Formate + 3-4-dihydroxy-2-butanone4-phosphate  (cytosol)
   Genes: contig_201_pilon_pilon_558715_559860

5. 5-amino-6-(D-ribitylamino)uracil butanedionetransferase, EC 2.5.1.78
   4--1-D-Ribitylamino-5-aminouracil + 3-4-dihydroxy-2-butanone4-phosphate <-> 2 H2O + Phosphate + H+ + 6-7-Dimethyl-8--1-D-ribityllumazine  (cytosol)
   Genes: contig_201_pilon_pilon_559894_560340

6. 2,5-diamino-6-ribitylamino-4(3H)-pyrimidinone 5'-phosphate deaminase, EC 3.5.4.26
   H2O + H+ + 2,5-diamino-6-ribitylamino-4(3H)-pyrimidinone 5'-phosphate -> NH3 + 5-Amino-6--5-phosphoribitylaminouracil  (cytosol)
   Genes: contig_201_pilon_pilon_556327_557397

Genes: contig_201_pilon_pilon_558673_559860, contig_201_pilon_pilon_556327_557397, contig_201_pilon_pilon_559894_560340, contig_201_pilon_pilon_558715_559860

Subsystem: flavin biosynthesis I (bacteria and plants)